One subsystem of Lactobacillus crispatus strain VMC4 (Tjmoutinho/Lactobacillus), a genome-scale metabolic model of Lactobacillus crispatus: 14 reactions and 14 genes.
The model file names no subsystems; reactions are grouped by the subsystem or pathway that their identifiers have in BiGG, VMH, KEGG or MetaCyc, so a group may be only a fragment of its pathway.

1. ATP:D-ribose 5-phosphotransferase, EC 2.7.1.15
   ATP + D-Ribose <-> ADP + H+ + ribose-5-phosphate  (cytosol)
   Genes: 47770_._29_._peg_._469

2. ATP:D-ribose-5-phosphate diphosphotransferase, EC 2.7.6.1
   ATP + ribose-5-phosphate <-> AMP + H+ + PRPP  (cytosol)
   Genes: 47770_._29_._peg_._2290 or 47770_._29_._peg_._2358

3. D-Ribose 1,5-phosphomutase, EC 5.4.2.2, 5.4.2.7
   Ribose 1-phosphate <-> ribose-5-phosphate  (cytosol)
   Genes: 47770_._29_._peg_._1068

4. ATP:2-dehydro-3-deoxy-D-gluconate 6-phosphotransferase, EC 2.7.1.178, 2.7.1.45
   ATP + 2-keto-3-deoxygluconate <-> ADP + H+ + 2-Keto-3-deoxy-6-phosphogluconate  (cytosol)
   Genes: 47770_._29_._peg_._551

5. 2-dehydro-3-deoxy-D-gluconate-6-phosphate D-glyceraldehyde-3-phosphate-lyase, EC 4.1.2.-, 4.1.2.14
   2-Keto-3-deoxy-6-phosphogluconate <-> Pyruvate + Glyceraldehyde3-phosphate  (cytosol)
   Genes: 47770_._29_._peg_._263 and 47770_._29_._peg_._263

6. Sedoheptulose-7-phosphate:D-glyceraldehyde-3-phosphate glycolaldehyde transferase, EC 2.2.1.1
   Glyceraldehyde3-phosphate + Sedoheptulose7-phosphate -> ribose-5-phosphate + D-Xylulose5-phosphate  (cytosol)

7. D-Ribulose-5-phosphate 3-epimerase, EC 5.1.3.1
   D-Ribulose5-phosphate <-> D-Xylulose5-phosphate  (cytosol)
   Genes: 47770_._29_._peg_._2242

8. D-Xylulose 5-phosphate D-glyceraldehyde-3-phosphate-lyase (adding phosphate; acetyl-phosphate-forming), EC 4.1.2.22, 4.1.2.9
   Phosphate + D-Xylulose5-phosphate -> H2O + Glyceraldehyde3-phosphate + Acetylphosphate  (cytosol)
   Genes: 47770_._29_._peg_._461 or 47770_._29_._peg_._522

9. ATP:(R)-glycerate 2-phosphotransferase, EC 2.7.1.-, 2.7.1.165, 2.7.1.31
   ATP + Glycerate <-> ADP + H+ + 2-Phospho-D-glycerate  (cytosol)
   Genes: 47770_._29_._peg_._1495

10. Deoxyribokinase, EC 2.7.1.15
   ADP + H+ + deoxyribose-5-phosphate <-> ATP + Thyminose  (cytosol)
   Genes: 47770_._29_._peg_._469

11. ATP:D-Gluconate 6-phosphotransferase, EC 2.7.1.12
   ATP + GLCN <-> ADP + H+ + 6-Phospho-D-gluconate  (cytosol)
   Genes: 47770_._29_._peg_._2212 or 47770_._29_._peg_._2212

12. 6-Phospho-D-gluconate:NADP+ 2-oxidoreductase (decarboxylating), EC 1.1.1.351, 1.1.1.44
   NADP + 6-Phospho-D-gluconate -> NADPH + CO2 + D-Ribulose5-phosphate  (cytosol)
   Genes: 47770_._29_._peg_._75

13. beta-D-Glucose-6-phosphate:NADP+ 1-oxoreductase, EC 1.1.1.49
   NADP + beta-D-Glucose 6-phosphate <-> NADPH + H+ + 6-phospho-D-glucono-1-5-lactone  (cytosol)
   Genes: 47770_._29_._peg_._882

14. 6-Phospho-D-glucono-1,5-lactone lactonohydrolase, EC 3.1.1.31
   H2O + 6-phospho-D-glucono-1-5-lactone -> H+ + 6-Phospho-D-gluconate  (cytosol)
   Genes: 47770_._29_._peg_._135

Genes: 47770_._29_._peg_._263, 47770_._29_._peg_._469, 47770_._29_._peg_._551, 47770_._29_._peg_._2242, 47770_._29_._peg_._1495, 47770_._29_._peg_._135, 47770_._29_._peg_._2290, 47770_._29_._peg_._2358, 47770_._29_._peg_._75, 47770_._29_._peg_._461, 47770_._29_._peg_._522, 47770_._29_._peg_._2212, 47770_._29_._peg_._882, 47770_._29_._peg_._1068

Subsystem: Pentose phosphate pathway